KBase model GCF_000767055.1: Phenylalanine, tyrosine and tryptophan biosynthesis
Organism: Corynebacterium doosanense CAU 212 = DSM 45436
19 reactions and 18 genes.
The model file names no subsystems; reactions are grouped by the subsystem or pathway that their identifiers have in BiGG, VMH, KEGG or MetaCyc, so a group may be only a fragment of its pathway.

- NADP + Pretyrosine -> NADPH + CO2 + L-Tyrosine in the cytosol. L-arogenate:NADP+ oxidoreductase (EC 1.3.1.78, 1.3.1.79), encoded by CDOO_RS01270.
- ATP + Shikimate <-> ADP + H+ + 3-phosphoshikimate in the cytosol. ATP:shikimate 3-phosphotransferase (EC 2.7.1.71), encoded by CDOO_RS07615.
- Phosphoenolpyruvate + 3-phosphoshikimate <-> Phosphate + 5-O--1-Carboxyvinyl-3-phosphoshikimate in the cytosol. Phosphoenolpyruvate:3-phosphoshikimate 5-O-(1-carboxyvinyl)-transferase (EC 2.5.1.19), encoded by CDOO_RS03575.
- 5-O--1-Carboxyvinyl-3-phosphoshikimate -> Phosphate + Chorismate in the cytosol. 5-O-(1-Carboxyvinyl)-3-phosphoshikimate phosphate-lyase (chorismate-forming) (EC 4.2.3.5), encoded by CDOO_RS07620.
- L-Glutamine + Chorismate -> Pyruvate + L-Glutamate + H+ + Anthranilate in the cytosol. Chorismate pyruvate-lyase (amino-accepting) (EC 4.1.3.27), encoded by CDOO_RS12850 and CDOO_RS12845.
- Anthranilate + PRPP -> PPi + H+ + N-5-phosphoribosyl-anthranilate in the cytosol. N-(5-Phospho-D-ribosyl)anthranilate:pyrophosphate phosphoribosyl-transferase (EC 2.4.2.18), encoded by CDOO_RS12855.
- N-5-phosphoribosyl-anthranilate <-> 1-(2-carboxyphenylamino)-1-deoxyribulose 5-phosphate in the cytosol. N-(5-Phospho-beta-D-ribosyl)anthranilate ketol-isomerase (EC 5.3.1.24), encoded by CDOO_RS12860.
- H+ + 1-(2-carboxyphenylamino)-1-deoxyribulose 5-phosphate -> H2O + CO2 + Indoleglycerol phosphate in the cytosol. 1-(2-Carboxyphenylamino)-1-deoxy-D-ribulose-5-phosphate carboxy-lyase(cyclizing) (EC 4.1.1.48), encoded by CDOO_RS08940 and CDOO_RS12860.
- Indoleglycerol phosphate <-> Glyceraldehyde3-phosphate + indol in the cytosol. (1S,2R)-1-C-(indol-3-yl)glycerol 3-phosphate D-glyceraldehyde-3-phosphate-lyase (EC 4.1.2.8, 4.2.1.20), encoded by CDOO_RS12865 and CDOO_RS12870.
- L-Serine + indol -> H2O + L-Tryptophan in the cytosol. L-serine hydro-lyase (adding indole; L-tryptophan-forming) (EC 4.2.1.122, 4.2.1.20), encoded by CDOO_RS12865 and CDOO_RS12870.
- NH3 + Chorismate -> H2O + Pyruvate + H+ + Anthranilate in the cytosol. chorismate pyruvate-lyase (amino-accepting; anthranilate-forming) (EC 4.1.3.27), encoded by CDOO_RS12850 and CDOO_RS12845.
- Chorismate -> Prephenate in the cytosol. Chorismate pyruvatemutase (EC 5.4.99.5), no gene assigned.
- H+ + Prephenate -> H2O + CO2 + Phenylpyruvate in the cytosol. prephenate hydro-lyase (decarboxylating; phenylpyruvate-forming) (EC 4.2.1.51, 4.2.1.91), encoded by CDOO_RS12450.
- Oxaloacetate + Pretyrosine <-> L-Aspartate + Prephenate in the cytosol. L-arogenate:2-oxoglutarate aminotransferase (EC 2.6.1.57, 2.6.1.78), encoded by CDOO_RS01205.
- NADP + Shikimate <-> NADPH + H+ + 3-Dehydroshikimate in the cytosol. Shikimate:NADP+ 3-oxidoreductase (EC 1.1.1.25, 1.1.1.282), encoded by CDOO_RS07630 or CDOO_RS05555.
- H2O + Phosphoenolpyruvate + D-Erythrose4-phosphate -> Phosphate + DAHP in the cytosol. Phosphoenolpyruvate:D-erythrose-4-phosphate C-(1-carboxyvinyl)transferase (phosphate hydrolysing, 2-carboxy-2-oxoethyl-forming) (EC 2.5.1.54, 4.1.2.15), encoded by CDOO_RS09315.
- DAHP -> Phosphate + 5-Dehydroquinate in the cytosol. 2-Dehydro-3-deoxy-D-arabino-heptonate 7-phosphate phosphate-lyase (cyclyzing) (EC 4.2.3.4), encoded by CDOO_RS07610.
- 5-Dehydroquinate -> H2O + 3-Dehydroshikimate in the cytosol. 3-Dehydroquinate hydro-lyase (EC 4.2.1.10), encoded by CDOO_RS07605.
- NAD + Pretyrosine -> NADH + CO2 + L-Tyrosine in the cytosol. L-arogenate:NAD+ oxidoreductase (EC 1.3.1.43, 1.3.1.79), encoded by CDOO_RS01270.

Genes: CDOO_RS12865, CDOO_RS12870, CDOO_RS01270, CDOO_RS07615, CDOO_RS07610, CDOO_RS12850, CDOO_RS12845, CDOO_RS07630, CDOO_RS05555, CDOO_RS12450, CDOO_RS07620, CDOO_RS01205, CDOO_RS12860, CDOO_RS12855, CDOO_RS03575, CDOO_RS07605, CDOO_RS09315, CDOO_RS08940